One subsystem of reduced_model_S27 (LewisLabUCSD/iCHO3K), a genome-scale metabolic model of an organism or community that the file does not name: 35 reactions and 34 genes.

- udpgalactose + xyl-l-ser (protein) => proton + udp c9h11n2o12p2 + gal-xyl-l-ser (protein) in the Golgi apparatus. UDP-D-galactose:D-xylose galactosyltransferase, Golgi apparatus, encoded by B4galt7.
- udpgalactose + gal-xyl-l-ser (protein) => proton + udp c9h11n2o12p2 + (gal)2-xyl-l-ser (protein) in the Golgi apparatus. UDP-D-galactose:galactosylxylose galactosyltransferase, Golgi apparatus (EC 2.4.1.134), encoded by B3galt6.
- udp-d-glucuronate + (gal)2-xyl-l-ser (protein) => proton + udp c9h11n2o12p2 + chondroitin sulfate/heparan sulfate linkage region (glca-(gal)2-xyl-l-ser (protein)) in the Golgi apparatus. UDP-D-glucuronate:galactosylgalactosylxylose glucuronosyltransferase, Golgi apparatus, encoded by B3gat1 or B3gat3 or B3gat2.
- udp-n-acetyl-d-galactosamine + chondroitin sulfate/heparan sulfate linkage region (glca-(gal)2-xyl-l-ser (protein)) => proton + udp c9h11n2o12p2 + chondroitin sulfate precursor (galnac-glca-(gal)2-xyl-l-ser (protein)) in the Golgi apparatus. UDPGal-chondroitin acetylgalactosaminyltransferase I, Golgi, encoded by Csgalnact1 or Csgalnact2.
- 2 3'-phosphoadenosine 5'-phosphosulfate; (2r,3s,4r,5r)-5-(6-amino-9h-purin-9-yl)-4-hydroxy-2-({[(sulfonatooxy)phosphinato]oxy}methyl)oxolan-3-yl phosphate + chondroitin sulfate precursor (galnac-glca-(gal)2-xyl-l-ser (protein)) => 2 proton + 2 adenosine 3',5'-bismonophosphate + chondroitin sulfate c (galnac6s-glca) and d (glcnac6s-glca2s), precursor 1 in the Golgi apparatus. chondroitin 6-sulfotransferase, Golgi apparatus, encoded by Hs6st3 or Hs6st1 or Hs6st2.
- udp-d-glucuronate + chondroitin sulfate c (galnac6s-glca) and d (glcnac6s-glca2s), precursor 1 => proton + udp c9h11n2o12p2 + chondroitin sulfate c (galnac6s-glca), precursor 2 in the Golgi apparatus. chondroitin glucuronyltransferase II, Golgi apparatus, encoded by (Chsy1 and Chpf) or (Chsy3 and Chpf) or (Chsy1 and Chpf2) or (Chsy3 and Chpf2).
- udp-n-acetyl-d-glucosamine + chondroitin sulfate c (galnac6s-glca), precursor 2 => proton + udp c9h11n2o12p2 + chondroitin sulfate c (galnac6s-glca), precursor 3 in the Golgi apparatus. uridine diphosphoacetylgalactosamine-chondroitin acetylgalactosaminyltransferase II, Golgi, encoded by (Chsy1 and Chpf) or (Chsy3 and Chpf) or Csgalnact2 or Csgalnact1.
- 3'-phosphoadenosine 5'-phosphosulfate; (2r,3s,4r,5r)-5-(6-amino-9h-purin-9-yl)-4-hydroxy-2-({[(sulfonatooxy)phosphinato]oxy}methyl)oxolan-3-yl phosphate + chondroitin sulfate c (galnac6s-glca), precursor 3 => proton + adenosine 3',5'-bismonophosphate + chondroitin sulfate c (galnac6s-glca) proteoglycan in the Golgi apparatus. chondroitin 6-sulfotransferase, Golgi apparatus, encoded by Hs6st3 or Hs6st1 or Hs6st2.
- 3'-phosphoadenosine 5'-phosphosulfate; (2r,3s,4r,5r)-5-(6-amino-9h-purin-9-yl)-4-hydroxy-2-({[(sulfonatooxy)phosphinato]oxy}methyl)oxolan-3-yl phosphate + chondroitin sulfate c (galnac6s-glca) and d (glcnac6s-glca2s), precursor 1 => proton + adenosine 3',5'-bismonophosphate + chondroitin sulfate d (glcnac6s-glca2s) precursor 2 in the Golgi apparatus. chondroitin 2-sulfotransferase, Golgi, encoded by Ust.
- udp-d-glucuronate + chondroitin sulfate d (glcnac6s-glca2s) precursor 2 => proton + udp c9h11n2o12p2 + chondroitin sulfate d (glcnac6s-glca2s), precursor 3 in the Golgi apparatus. chondroitin glucuronyltransferase II, Golgi apparatus, encoded by (Chsy1 and Chpf) or (Chsy3 and Chpf) or (Chsy1 and Chpf2) or (Chsy3 and Chpf2).
- udp-n-acetyl-d-glucosamine + chondroitin sulfate d (glcnac6s-glca2s), precursor 3 => proton + udp c9h11n2o12p2 + chondroitin sulfate d (glcnac6s-glca2s), precursor 4 in the Golgi apparatus. uridine diphosphoacetylgalactosamine-chondroitin acetylgalactosaminyltransferase II, Golgi, encoded by (Chsy1 and Chpf) or (Chsy3 and Chpf) or Csgalnact2 or Csgalnact1.
- 3'-phosphoadenosine 5'-phosphosulfate; (2r,3s,4r,5r)-5-(6-amino-9h-purin-9-yl)-4-hydroxy-2-({[(sulfonatooxy)phosphinato]oxy}methyl)oxolan-3-yl phosphate + chondroitin sulfate d (glcnac6s-glca2s), precursor 4 => proton + adenosine 3',5'-bismonophosphate + chondroitin sulfate d (glcnac6s-glca2s), precursor 5 in the Golgi apparatus. chondroitin 6-sulfotransferase, Golgi apparatus, encoded by Hs6st3 or Hs6st1 or Hs6st2.
- 3'-phosphoadenosine 5'-phosphosulfate; (2r,3s,4r,5r)-5-(6-amino-9h-purin-9-yl)-4-hydroxy-2-({[(sulfonatooxy)phosphinato]oxy}methyl)oxolan-3-yl phosphate + chondroitin sulfate d (glcnac6s-glca2s), precursor 5 => proton + adenosine 3',5'-bismonophosphate + chondroitin sulfate d (glcnac6s-glca2s) proteoglycan in the Golgi apparatus. chondroitin 2-sulfotransferase, Golgi, encoded by Ust.
- 2 3'-phosphoadenosine 5'-phosphosulfate; (2r,3s,4r,5r)-5-(6-amino-9h-purin-9-yl)-4-hydroxy-2-({[(sulfonatooxy)phosphinato]oxy}methyl)oxolan-3-yl phosphate + chondroitin sulfate c (galnac6s-glca) and d (glcnac6s-glca2s), precursor 1 => 2 proton + 2 adenosine 3',5'-bismonophosphate + chondroitin sulfate e (galnac4,6dis-glca), precursor 2 in the Golgi apparatus. chondroitin 4-sulfotransferase, Golgi apparatus, no gene assigned.
- udp-d-glucuronate + chondroitin sulfate e (galnac4,6dis-glca), precursor 2 => proton + udp c9h11n2o12p2 + chondroitin sulfate e (galnac4,6dis-glca), precursor 3 in the Golgi apparatus. chondroitin glucuronyltransferase II, Golgi apparatus, encoded by (Chsy1 and Chpf) or (Chsy3 and Chpf) or (Chsy1 and Chpf2) or (Chsy3 and Chpf2).
- udp-n-acetyl-d-glucosamine + chondroitin sulfate e (galnac4,6dis-glca), precursor 3 => proton + udp c9h11n2o12p2 + chondroitin sulfate e (galnac4,6dis-glca), precursor 4 in the Golgi apparatus. uridine diphosphoacetylgalactosamine-chondroitin acetylgalactosaminyltransferase II, Golgi, encoded by (Chsy1 and Chpf) or (Chsy3 and Chpf) or Csgalnact2 or Csgalnact1.
- 3'-phosphoadenosine 5'-phosphosulfate; (2r,3s,4r,5r)-5-(6-amino-9h-purin-9-yl)-4-hydroxy-2-({[(sulfonatooxy)phosphinato]oxy}methyl)oxolan-3-yl phosphate + chondroitin sulfate e (galnac4,6dis-glca), precursor 4 => proton + adenosine 3',5'-bismonophosphate + chondroitin sulfate e (galnac4,6dis-glca), precursor 5b in the Golgi apparatus. chondroitin 6-sulfotransferase, Golgi apparatus, encoded by Hs6st3 or Hs6st1 or Hs6st2.
- 3'-phosphoadenosine 5'-phosphosulfate; (2r,3s,4r,5r)-5-(6-amino-9h-purin-9-yl)-4-hydroxy-2-({[(sulfonatooxy)phosphinato]oxy}methyl)oxolan-3-yl phosphate + chondroitin sulfate e (galnac4,6dis-glca), precursor 5b => proton + adenosine 3',5'-bismonophosphate + chondroitin sulfate e (galnac4,6dis-glca) proteoglycan in the Golgi apparatus. chondroitin 4-sulfotransferase, Golgi apparatus, no gene assigned.
- udp-n-acetyl-d-glucosamine + chondroitin sulfate/heparan sulfate linkage region (glca-(gal)2-xyl-l-ser (protein)) => proton + udp c9h11n2o12p2 + heparan sulfate, precursor 1 in the Golgi apparatus. alpha-N-acetylglucosaminyltransferase I, Golgi apparatus, encoded by Extl3 or Extl2.
- udp-d-glucuronate + heparan sulfate, precursor 1 => proton + udp c9h11n2o12p2 + heparan sulfate, precursor 2 in the Golgi apparatus. heparan glucuronyltransferase II, encoded by Ext1 and Ext2.
- udp-n-acetyl-d-glucosamine + heparan sulfate, precursor 2 => proton + udp c9h11n2o12p2 + heparan sulfate, precursor 3 in the Golgi apparatus. Alpha-N-acetylglucosaminyltransferase II, encoded by (Extl3 or Extl1 or Ext1) and Ext2.
- udp-d-glucuronate + heparan sulfate, precursor 3 => proton + udp c9h11n2o12p2 + heparan sulfate, precursor 4 in the Golgi apparatus. heparan glucuronyltransferase II, encoded by Ext1 and Ext2.
- udp-n-acetyl-d-glucosamine + heparan sulfate, precursor 4 => proton + udp c9h11n2o12p2 + heparan sulfate, precursor 5 in the Golgi apparatus. alpha-N-acetylglucosaminyltransferase II, encoded by (Extl3 or Extl1 or Ext1) and Ext2.
- udp-d-glucuronate + heparan sulfate, precursor 5 => proton + udp c9h11n2o12p2 + heparan sulfate, precursor 6 in the Golgi apparatus. heparan glucuronyltransferase II, encoded by Ext1 and Ext2.
- udp-n-acetyl-d-glucosamine + heparan sulfate, precursor 6 => proton + udp c9h11n2o12p2 + heparan sulfate, precursor 7 in the Golgi apparatus. alpha-N-acetylglucosaminyltransferase II, encoded by (Extl3 or Extl1 or Ext1) and Ext2.
- udp-d-glucuronate + heparan sulfate, precursor 7 => proton + udp c9h11n2o12p2 + heparan sulfate, precursor 8 in the Golgi apparatus. heparan glucuronyltransferase II, encoded by Ext1 and Ext2.
- udp-n-acetyl-d-glucosamine + heparan sulfate, precursor 8 => proton + udp c9h11n2o12p2 + heparan sulfate, precursor 9 in the Golgi apparatus. alpha-N-acetylglucosaminyltransferase II, encoded by (Extl3 or Extl1 or Ext1) and Ext2.
- 4 h2o + 4 3'-phosphoadenosine 5'-phosphosulfate; (2r,3s,4r,5r)-5-(6-amino-9h-purin-9-yl)-4-hydroxy-2-({[(sulfonatooxy)phosphinato]oxy}methyl)oxolan-3-yl phosphate + heparan sulfate, precursor 9 => 4 proton + 4 adenosine 3',5'-bismonophosphate + 4 acetate + heparan sulfate, precursor 10 in the Golgi apparatus. GlcNAc N-deacetylase / N-sulfotransferase, encoded by LOC100758983 or LOC100762108 or Ndst1 or Ndst2.
- heparan sulfate, precursor 10 => heparan sulfate, precursor 11 in the Golgi apparatus. heparosan-N-sulfate-glucuronate 5-epimerase, encoded by Glce.
- 2 3'-phosphoadenosine 5'-phosphosulfate; (2r,3s,4r,5r)-5-(6-amino-9h-purin-9-yl)-4-hydroxy-2-({[(sulfonatooxy)phosphinato]oxy}methyl)oxolan-3-yl phosphate + heparan sulfate, precursor 11 => 2 proton + 2 adenosine 3',5'-bismonophosphate + heparan sulfate, precursor 12 in the Golgi apparatus. uronyl 2-sulfotransferase, Golgi, encoded by LOC100760748.
- 3 3'-phosphoadenosine 5'-phosphosulfate; (2r,3s,4r,5r)-5-(6-amino-9h-purin-9-yl)-4-hydroxy-2-({[(sulfonatooxy)phosphinato]oxy}methyl)oxolan-3-yl phosphate + heparan sulfate, precursor 12 => 3 proton + 3 adenosine 3',5'-bismonophosphate + heparan sulfate, precursor 13 in the Golgi apparatus. heparan sulfate 6-sulfotransferase, Golgi apparatus, encoded by Hs6st3 or Hs6st1 or Hs6st2.
- 3'-phosphoadenosine 5'-phosphosulfate; (2r,3s,4r,5r)-5-(6-amino-9h-purin-9-yl)-4-hydroxy-2-({[(sulfonatooxy)phosphinato]oxy}methyl)oxolan-3-yl phosphate + heparan sulfate, precursor 13 => proton + adenosine 3',5'-bismonophosphate + heparan sulfate, precursor 14 in the Golgi apparatus. heparin-glucosamine 3-O-sulfotransferase, encoded by Hs3st1 or Hs3st2 or LOC100770573 or Hs3st5 or Hs3st6.
- 3'-phosphoadenosine 5'-phosphosulfate; (2r,3s,4r,5r)-5-(6-amino-9h-purin-9-yl)-4-hydroxy-2-({[(sulfonatooxy)phosphinato]oxy}methyl)oxolan-3-yl phosphate + heparan sulfate, precursor 14 => proton + adenosine 3',5'-bismonophosphate + heparan sulfate, precursor 15 in the Golgi apparatus. heparin-glucosamine 3-O-sulfotransferase, encoded by Hs3st1 or Hs3st2 or LOC100770573 or Hs3st5 or Hs3st6.
- 3'-phosphoadenosine 5'-phosphosulfate; (2r,3s,4r,5r)-5-(6-amino-9h-purin-9-yl)-4-hydroxy-2-({[(sulfonatooxy)phosphinato]oxy}methyl)oxolan-3-yl phosphate + heparan sulfate, precursor 15 => proton + adenosine 3',5'-bismonophosphate + heparan sulfate proteoglycan in the Golgi apparatus. heparin-glucosamine 3-O-sulfotransferase, encoded by Hs3st1 or Hs3st2 or LOC100770573 or Hs3st5 or Hs3st6.
- udp-d-xylose + protein-linked serine residue (glycosaminoglycan attachment site) => proton + udp c9h11n2o12p2 + xyl-l-ser (protein) in the endoplasmic reticulum. UDP-xylose:protein xylosyltransferase, endoplasmic reticulum, encoded by Xylt1 or Xylt2 or LOC107980432.

Genes: Csgalnact1, Csgalnact2, Chsy1, Chpf, Chsy3, B3galt6, B4galt7, Glce, Chpf2, Ext1, Ext2, B3gat1, B3gat3, B3gat2, LOC100758983, LOC100762108, Ndst1, Ndst2, Extl3, Extl2, Extl1, Ust, LOC100760748, Hs3st1, Hs3st2, LOC100770573, Hs3st5, Hs3st6, Hs6st3, Hs6st1, Hs6st2, Xylt1, Xylt2, LOC107980432

Subsystem: CHONDROITIN SYNTHESIS